A KEGG organism pathway
Organism: Escherichia coli DH1 (Prokaryotes > Bacteria > Enterobacteria > Escherichia)
Genes are placed on KEGG's reference pathway by orthology. The organism may not use every step.

[Reaction sequence 1]
Step 1: Sulfate => Adenylyl sulfate. ATP + Sulfate <=> Diphosphate + Adenylyl sulfate (R00529, EC 2.7.7.4). Catalysed by sulfate adenylyltransferase subunit 1: cysN (ECDH1ME8569_2661); sulfate adenylyltransferase subunit 2: cysD (ECDH1ME8569_2662).
Step 2: Adenylyl sulfate => 3'-Phosphoadenylyl sulfate. ATP + Adenylyl sulfate <=> ADP + 3'-Phosphoadenylyl sulfate (R00509, EC 2.7.1.25). Catalysed by adenylylsulfate kinase: cysC (ECDH1ME8569_2660).
Step 3: 3'-Phosphoadenylyl sulfate => Sulfite. Thioredoxin + 3'-Phosphoadenylyl sulfate <=> Thioredoxin disulfide + Sulfite + Adenosine 3',5'-bisphosphate (R02021, EC 1.8.4.8). Catalysed by phosphoadenosine phosphosulfate reductase: cysH (ECDH1ME8569_2672).
Step 4: Sulfite => Hydrogen sulfide. Hydrogen sulfide + 3 NADP+ + 3 H2O <=> Sulfite + 3 NADPH + 3 H+ (R00858, EC 1.8.1.2). Catalysed by sulfite reductase (NADPH) flavoprotein alpha-component: cysJ (ECDH1ME8569_2674); sulfite reductase (NADPH) hemoprotein beta-component: cysI (ECDH1ME8569_2673).

[Further reactions]
- Hydrogen sulfide => L-Cysteine. O-Acetyl-L-serine + Hydrogen sulfide <=> L-Cysteine + Acetate (R00897, EC 2.5.1.47). Catalysed by cysteine synthase: cysK (ECDH1ME8569_2348).

This pathway is Sulfur cycle - Escherichia coli DH1.
KEGG pathway edj01320
Class: Pathway map

[Modules complete in this genome]
- Cysteine biosynthesis, serine => cysteine (M00021)
- Assimilatory sulfate reduction, sulfate => H2S (M00176)
